One subsystem of AGORA2 Staphylococcus aureus subsp aureus Btn1260, a genome-scale metabolic model of Staphylococcus aureus subsp aureus Btn1260, version 2.01: 4 reactions and 5 genes.

1. acetolactate decarboxylase, EC 4.1.1.5
   (S)-2-Acetolactate + H+ -> (R)-Acetoin + CO2  (cytosol)
   Genes: SDAG_RS16990 or SDAG_RS15125

2. acetoin dehydrogenase complex, EC 2.3.1.190
   (R)-Acetoin + CoA + NAD+ <-> Acetaldehyde + Acetyl-CoA + H+ + NADH  (cytosol)

3. R R butanediol dehydrogenase, EC 1.1.1.4
   R R 2 3 Butanediol + NAD+ <-> (R)-Acetoin + H+ + NADH  (cytosol)
   Genes: SDAG_RS17890

4. acyl-CoA dehydrogenase (butanoyl-CoA), EC 1.3.8.1
   crotonoyl-CoA(4-) + H+ + NADH <-> Butanoyl-CoA + NAD+  (cytosol)
   Genes: SDAG_RS15485 or SDAG_RS18135

Genes: SDAG_RS16990, SDAG_RS15125, SDAG_RS15485, SDAG_RS18135, SDAG_RS17890

Subsystem: Butanoate metabolism